AGORA 1.03 Fusobacterium nucleatum subsp. vincentii 3_1_27: Terpenoid backbone biosynthesis
Organism: Fusobacterium nucleatum subsp. vincentii 3_1_27
13 reactions and 9 genes.

reaction | equation | compartment | EC | gene rule | PMID
DXPS: 1-deoxy-D-xylulose 5-phosphate synthase | Glyceraldehyde 3-phosphate + H+ + pyruvate → CO2 + 1-deoxy-D-xylulose 5-phosphate | cytosol | 2.2.1.7 | 469602.3.peg.1751 or 469602.3.peg.732 | -
DXPRIr: 1-deoxy-D-xylulose reductoisomerase, reversible | 1-deoxy-D-xylulose 5-phosphate + H+ + NADPH ⇌ 2-C-methyl-D-erythritol 4-phosphate + NADP+ | cytosol | - | 469602.3.peg.621 | -
MEPCT: 2-C-methyl-D-erythritol 4-phosphate cytidylyltransferase | 2-C-methyl-D-erythritol 4-phosphate + CTP + H+ → 4-(cytidine 5-diphospho)-2-C-methyl-D-erythritol + Diphosphate | cytosol | 2.7.7.60 | 469602.3.peg.54 | -
CDPMEK: 4-(cytidine 5-diphospho)-2-C-methyl-D-erythritol kinase | 4-(cytidine 5-diphospho)-2-C-methyl-D-erythritol + ATP → 2-phospho-4-(cytidine 5-diphospho)-2-C-methyl-D-erythritol + ADP + H+ | cytosol | 2.7.1.148 | 469602.3.peg.324 | -
MECDPS: 2-C-methyl-D-erythritol 2,4-cyclodiphosphate synthase | 2-phospho-4-(cytidine 5-diphospho)-2-C-methyl-D-erythritol → 2-C-methyl-D-erythritol 2,4-cyclodiphosphate + CMP | cytosol | 4.6.1.12 | 469602.3.peg.146 | -
MECDPDH2: 2C-methyl-D-erythritol 2,4 cyclodiphosphate dehydratase | 2-C-methyl-D-erythritol 2,4-cyclodiphosphate + NADH → 1-hydroxy-2-methyl-2-(E)-butenyl 4-diphosphate + H2O + NAD+ | cytosol | - | 469602.3.peg.1416 | -
DMPPS: 1-hydroxy-2-methyl-2-(E)-butenyl 4-diphosphate reductase (dmpp) | 1-hydroxy-2-methyl-2-(E)-butenyl 4-diphosphate + H+ + NADH → Dimethylallyl diphosphate + H2O + NAD+ | cytosol | 1.17.1.2 | 469602.3.peg.137 | -
DMPPS2r: 4-hydroxy-3-methylbut-2-enyl diphosphate reductase (NADP), reversible | 1-hydroxy-2-methyl-2-(E)-butenyl 4-diphosphate + H+ + NADPH ⇌ Dimethylallyl diphosphate + H2O + NADP+ | cytosol | - | 469602.3.peg.137 | -
IPDPS: 1-hydroxy-2-methyl-2-(E)-butenyl 4-diphosphate reductase (ipdp) | 1-hydroxy-2-methyl-2-(E)-butenyl 4-diphosphate + H+ + NADH → H2O + Isopentenyl diphosphate + NAD+ | cytosol | 1.17.1.2 | 469602.3.peg.137 | -
GGTT: geranylgeranyltranstransferase | 2-trans,6-trans,10-trans-geranylgeranyl diphosphate(3-) + Isopentenyl diphosphate → all-trans-Pentaprenyl diphosphate + Diphosphate | cytosol | 2.5.1.81 | 469602.3.peg.1913 | -
PPTT: trans-pentaprenyltranstransferase | Isopentenyl diphosphate + all-trans-Pentaprenyl diphosphate → all-trans-Hexaprenyl diphosphate + Diphosphate | cytosol | 2.5.1.- | 469602.3.peg.1913 | -
HEXTT: trans-hexaprenyltranstransferase | all-trans-Hexaprenyl diphosphate + Isopentenyl diphosphate → all-trans-Heptaprenyl diphosphate + Diphosphate | cytosol | 2.5.1.- | 469602.3.peg.1913 | -
IPDPS2: isopentenyl-diphosphateNAD(P)+ oxidoreductase | 1-hydroxy-2-methyl-2-(E)-butenyl 4-diphosphate + H+ + NADPH → H2O + Isopentenyl diphosphate + NADP+ | cytosol | - | 469602.3.peg.137 | -